Organism: Homo sapiens
Category: Metabolite Pathway / Metabolic

Reactions and transport
1. NADH + Dihydroxyacetone phosphate + Hydrogen Ion => NAD + Glycerol 3-phosphate; enzyme: Glycerol-3-phosphate dehydrogenase [NAD(+)], cytoplasmic (GPD1)
2. Meadoyl-CoA + Glycerol 3-phosphate => Coenzyme A + LPA(20:3(5Z,8Z,11Z)/0:0); enzyme: Glycerol-3-phosphate acyltransferase 1, mitochondrial (GPAM)
3. Docosahexaenoyl-CoA + LPA(20:3(5Z,8Z,11Z)/0:0) => Coenzyme A + PA(20:3(5Z,8Z,11Z)/22:6(4Z,7Z,10Z,13Z,16Z,19Z)); enzyme: 1-acyl-sn-glycerol-3-phosphate acyltransferase alpha (AGPAT1)
4. PA(20:3(5Z,8Z,11Z)/22:6(4Z,7Z,10Z,13Z,16Z,19Z)) + Water => DG(20:3(5Z,8Z,11Z)/22:6(4Z,7Z,10Z,13Z,16Z,19Z)/0:0) + Phosphate; enzyme: Phosphatidate phosphatase LPIN1 (LPIN1)
5. DG(20:3(5Z,8Z,11Z)/22:6(4Z,7Z,10Z,13Z,16Z,19Z)/0:0) + Erucoyl-CoA => Coenzyme A + TG(20:3(5Z,8Z,11Z)/22:6(4Z,7Z,10Z,13Z,16Z,19Z)/22:1(13Z)); enzyme: Diacylglycerol O-acyltransferase 1 (DGAT1)

Linked pathways
Glycolysis via Dihydroxyacetone phosphate

Proteins
Glycerol-3-phosphate acyltransferase 1, mitochondrial (GPAM, Q9HCL2); Glycerol-3-phosphate dehydrogenase [NAD(+)], cytoplasmic (GPD1, P21695); 1-acyl-sn-glycerol-3-phosphate acyltransferase alpha (AGPAT1, Q99943); Diacylglycerol O-acyltransferase 1 (DGAT1, O75907); Phosphatidate phosphatase LPIN1 (LPIN1, Q14693)

Metabolites
Coenzyme A; DG(20:3(5Z,8Z,11Z)/22:6(4Z,7Z,10Z,13Z,16Z,19Z)/0:0); Dihydroxyacetone phosphate; Docosahexaenoyl-CoA; Erucoyl-CoA; Glycerol 3-phosphate; Hydrogen Ion; LPA(20:3(5Z,8Z,11Z)/0:0); Meadoyl-CoA; NAD; NADH; PA(20:3(5Z,8Z,11Z)/22:6(4Z,7Z,10Z,13Z,16Z,19Z)); Phosphate; TG(20:3(5Z,8Z,11Z)/22:6(4Z,7Z,10Z,13Z,16Z,19Z)/22:1(13Z)); Water

Description
A triglyceride (TG, triacylglycerol, TAG, or triacylglyceride) is an ester derived from glycerol and three fatty acids. Triglycerides are the main constituents of body fat in humans and other animals, as well as vegetable fat. They are also present in the blood to enable the bidirectional transference of adipose fat and blood glucose from the liver, and are a major component of human skin oils. (Wikipedia) De novo biosynthesis of triglycerides is also known as the phosphatidic acid pathway, and it is mainly associated with the liver and adipose tissue. All membrane-localized enzymes are coloured dark green in the image. First, dihydroxyacetone phosphate (or glycerone phosphate) from glycolysis is used by the cytosolic enzyme glycerol-3-phosphate dehydrogenase [NAD(+)] to synthesize sn-glycerol 3-phosphate. Second, the mitochondrial outer membrane enzyme glycerol-3-phosphate acyltransferase esterifies an acyl-group to the sn-1 position of sn-glycerol 3-phosphate to form 1-acyl-sn-glycerol 3-phosphate (lysophosphatidic acid or LPA). The next three steps are localized to the endoplasmic reticulum membrane. The enzyme 1-acyl-sn-glycerol-3-phosphate acyltransferase converts LPA into phosphatidic acid (1,2-diacyl-sn-glycerol 3-phosphate) by esterifying an acyl-group to the sn-2 position of the glycerol backbone. Next, magnesium-dependent phosphatidate phosphatase catalyzes the conversion of phosphatidic acid into diacylglycerol. Last, the enzyme diacylglycerol O-acyltransferase synthesizes triacylglycerol from diacylglycerol and a fatty acyl-CoA.

References
PMID 18238778, PMID 21873652, PMID 16214399, PMID 8944226, PMID 24549054, PMID 7772607, PMID 14702039, PMID 17974005

Pathway: De Novo Triacylglycerol Biosynthesis TG(20:3(5Z,8Z,11Z)/22:6(4Z,7Z,10Z,13Z,16Z,19Z)/22:1(13Z)) (SMP0023385, PW024260)